2016_04_11_model (PriceLab/metnetsViz): Arginine and Ornithine Degradation
Organism: an organism or community that the file does not name
4 reactions and 2 genes.

reaction | equation | compartment | EC | gene rule | PMID
rxn00470[c0]: L-Ornithine carboxy-lyase | H+ + Ornithine -> CO2 + Putrescine | cytosol | 4.1.1.17 | - | -
rxn00471[c0]: L-Ornithine ammonia-lyase(cyclizing) | Ornithine -> H+ + NH3 + L-Proline | cytosol | 4.3.1.12 | - | -
rxn00405[c0]: Arginine carboxy-lyase | H+ + L-Arginine -> CO2 + Agmatine | cytosol | 4.1.1.19 | mmp1582 | -
rxn00858[c0]: Agmatine amidinohydrolase | H2O + Agmatine -> Putrescine + Urea | cytosol | 3.5.3.11 | mmp1585 | -